One subsystem of AGORA2 Blautia nov ERR2230064, a genome-scale metabolic model of Blautia nov ERR2230064, version 2.01: 88 reactions and 10 genes.

reaction | equation | compartment | EC | gene rule | PMID
Fatty-Acid- Coenzyme A Ligase (Tetradecanoate) | ATP + Coenzyme A + tetradecanoate (n-C14:0) => AMP + Diphosphate + Tetradecanoyl-CoA (n-C14:0CoA) | cytosol | 6.2.1.3 | ERR2230064.contigs.RAST.CDS.705 | -
C160 Fatty Acid Activation | ATP + Coenzyme A + Hexadecanoate (n-C16:0) => AMP + Palmitoyl-CoA (n-C16:0CoA) + Diphosphate | cytosol | 6.2.1.3 | ERR2230064.contigs.RAST.CDS.705 | -
Fatty-Acid- Coenzyme A Ligase (Hexadecenoate) | ATP + Coenzyme A + Hexadecenoate (n-C16:1) <=> AMP + Hexadecenoyl-CoA (n-C16:1CoA) + Diphosphate | cytosol | - | ERR2230064.contigs.RAST.CDS.705 | -
C180 Fatty Acid Activation | ATP + Coenzyme A + octadecanoate (n-C18:0) => AMP + Diphosphate + Stearoyl-CoA (n-C18:0CoA) | cytosol | 6.2.1.3 | ERR2230064.contigs.RAST.CDS.705 | -
C181 Fatty Acid Activation | ATP + Coenzyme A + octadecenoate (n-C18:1) => AMP + Octadecenoyl-CoA (n-C18:1CoA) + Diphosphate | cytosol | 6.2.1.3 | ERR2230064.contigs.RAST.CDS.705 | -
fatty-acid--CoA ligase (ANTEISO15) | ATP + Coenzyme A + Fatty acid (Anteiso-C15:0) <=> fa4coa,Anteiso-C15:0 CoA Anteisopentadecanoyl-CoA + AMP + Diphosphate | cytosol | 6.2.1.3 | ERR2230064.contigs.RAST.CDS.705 | -
fatty-acid--CoA ligase (ANTEISO17) | ATP + Coenzyme A + Fatty acid (Anteiso-C17:0) <=> fa12coa,Anteiso-C17:0 CoA Anteisoheptadecanoyl-CoA + AMP + Diphosphate | cytosol | 6.2.1.3 | ERR2230064.contigs.RAST.CDS.705 | -
fatty-acid--CoA ligase (ISO14) | ATP + Coenzyme A + Fatty acid (Iso-C14:0) <=> AMP + fa1coa,Iso-C14:0 CoA Isotetradecanoyl-CoA + Diphosphate | cytosol | 6.2.1.3 | ERR2230064.contigs.RAST.CDS.705 | -
fatty-acid--CoA ligase (ISO15) | ATP + Coenzyme A + Fatty acid (Iso-C15:0) <=> AMP + fa3coa,Iso-C15:0 CoA Isopentadecanoyl-CoA + Diphosphate | cytosol | 6.2.1.3 | ERR2230064.contigs.RAST.CDS.705 | -
fatty-acid--CoA ligase (ISO16) | ATP + Coenzyme A + Fatty acid (iso-C16:0) <=> AMP + fa6coa,Iso-C16:0 CoA Isohexadecanoyl-CoA + Diphosphate | cytosol | 6.2.1.3 | ERR2230064.contigs.RAST.CDS.705 | -
fatty-acid--CoA ligase (ISO17) | ATP + Coenzyme A + Fatty acid (Iso-C17:0) <=> AMP + fa11coa, Iso-C17:0 CoA Isoheptadecanoyl-CoA + Diphosphate | cytosol | 6.2.1.3 | ERR2230064.contigs.RAST.CDS.705 | -
10-methyl-3-hydroxy-dodecanoyl-ACP hydro-lyase | 10-methyl-3-hydroxy-dodecanoyl-ACP => 10-methyl-trans-dodec-2-enoyl-ACP + Water | cytosol | 4.2.1.59 | - | -
10mtddec2eACP[c][e]:nad[c]P+ oxidoreductase (A-specific) | 10-methyl-trans-dodec-2-enoyl-ACP + proton + Nicotinamide adenine dinucleotide phosphate - reduced => 10-methyl-dodecanoyl-ACP + Nicotinamide adenine dinucleotide phosphate | cytosol | 1.3.1.10 | - | -
10-methyl-dodecanoyl-ACPmalonyl-[acyl-carrier-protein] C-acyltransferase (decarboxylating) | 10-methyl-dodecanoyl-ACP + proton + Malonyl-[acyl-carrier protein] => 12-methyl-3-oxo-tetra-decanoyl-ACP + acyl carrier protein + Carbon dioxide | cytosol | 2.3.1.41 | ERR2230064.contigs.RAST.CDS.564 and ERR2230064.contigs.RAST.CDS.559 | -
12-methyl-3-oxo-tetra-decanoyl-ACPNADP+ oxidoreductase | 12-methyl-3-oxo-tetra-decanoyl-ACP + proton + Nicotinamide adenine dinucleotide phosphate - reduced <=> 12-methyl-3-hydroxy-tetra-decanoyl-ACP + Nicotinamide adenine dinucleotide phosphate | cytosol | 1.1.1.100 | ERR2230064.contigs.RAST.CDS.1557 or ERR2230064.contigs.RAST.CDS.2703 or ERR2230064.contigs.RAST.CDS.1037 or ERR2230064.contigs.RAST.CDS.1004 or ERR2230064.contigs.RAST.CDS.560 or ERR2230064.contigs.RAST.CDS.2186 or ERR2230064.contigs.RAST.CDS.2092 | -
12-methyl-3-hydroxy-tetra-decanoyl-ACP hydro-lyase | 12-methyl-3-hydroxy-tetra-decanoyl-ACP => 12-methyl-trans-tetra-dec-2-enoyl-ACP + Water | cytosol | 4.2.1.59 | - | -
12-methyl-trans-tetra-dec-2-enoyl-ACPNAD+ oxidoreductase (A-specific) | 12-methyl-trans-tetra-dec-2-enoyl-ACP + proton + Nicotinamide adenine dinucleotide - reduced => 12-methyl-tetra-decanoyl-ACP + Nicotinamide adenine dinucleotide | cytosol | 1.3.1.9 | - | -
12-methyl-tetra-decanoyl-ACPmalonyl-[acyl-carrier-protein] C-acyltransferase (decarboxylating) | 12-methyl-tetra-decanoyl-ACP + proton + Malonyl-[acyl-carrier protein] => 14-methyl-3-oxo-hexa-decanoyl-ACP + acyl carrier protein + Carbon dioxide | cytosol | 2.3.1.41 | ERR2230064.contigs.RAST.CDS.564 and ERR2230064.contigs.RAST.CDS.559 | -
14-methyl-3-oxo-hexa-decanoyl-ACPNADP+ oxidoreductase | 14-methyl-3-oxo-hexa-decanoyl-ACP + proton + Nicotinamide adenine dinucleotide phosphate - reduced <=> 14-methyl-3-hydroxy-hexa-decanoyl-ACP + Nicotinamide adenine dinucleotide phosphate | cytosol | 1.1.1.100 | ERR2230064.contigs.RAST.CDS.1004 or ERR2230064.contigs.RAST.CDS.1037 or ERR2230064.contigs.RAST.CDS.560 or ERR2230064.contigs.RAST.CDS.2703 or ERR2230064.contigs.RAST.CDS.1557 or ERR2230064.contigs.RAST.CDS.2092 or ERR2230064.contigs.RAST.CDS.2186 | -
14-methyl-3-hydroxy-hexa-decanoyl-ACP hydro-lyase | 14-methyl-3-hydroxy-hexa-decanoyl-ACP => 14-methyl-trans-hexa-dec-2-enoyl-ACP + Water | cytosol | 4.2.1.59 | - | -
14-methyl-trans-hexa-dec-2-enoyl-ACPNAD+ oxidoreductase (A-specific) | 14-methyl-trans-hexa-dec-2-enoyl-ACP + proton + Nicotinamide adenine dinucleotide - reduced => 14-methyl-hexa-decanoyl-ACP + Nicotinamide adenine dinucleotide | cytosol | 1.3.1.9 | - | -
Fatty-acyl-ACP synthase (n-C14:0ACP), reversed | acyl carrier protein + Carbon dioxide + Water + Myristoyl-ACP (n-C14:0ACP) + 2 Nicotinamide adenine dinucleotide phosphate => Dodecanoyl-ACP (n-C12:0ACP) + 3 proton + Malonyl-[acyl-carrier protein] + 2 Nicotinamide adenine dinucleotide phosphate - reduced | cytosol | - | - | -
3-oxoacyl-[acyl-carrier-protein] synthase (n-C14:0) | Dodecanoyl-ACP (n-C12:0ACP) + proton + Malonyl-[acyl-carrier protein] => 3-Oxotetradecanoyl-[acyl-carrier protein] + acyl carrier protein + Carbon dioxide | cytosol | 2.3.1.41 | ERR2230064.contigs.RAST.CDS.564 and ERR2230064.contigs.RAST.CDS.559 | -
3-oxoacyl-[acyl-carrier-protein] reductase (n-C14:0) | 3-Oxotetradecanoyl-[acyl-carrier protein] + proton + Nicotinamide adenine dinucleotide phosphate - reduced <=> (R)-3-Hydroxytetradecanoyl-[acyl-carrier protein] + Nicotinamide adenine dinucleotide phosphate | cytosol | 1.1.1.100 | ERR2230064.contigs.RAST.CDS.2092 or ERR2230064.contigs.RAST.CDS.2186 or ERR2230064.contigs.RAST.CDS.1037 or ERR2230064.contigs.RAST.CDS.1004 or ERR2230064.contigs.RAST.CDS.560 or ERR2230064.contigs.RAST.CDS.2703 or ERR2230064.contigs.RAST.CDS.1557 | -
3-oxoacyl-[acyl-carrier-protein] synthase (n-C10:0) | proton + Malonyl-[acyl-carrier protein] + Octanoyl-ACP (n-C8:0ACP) => 3-Oxodecanoyl-[acyl-carrier protein] + acyl carrier protein + Carbon dioxide | cytosol | 2.3.1.41 | ERR2230064.contigs.RAST.CDS.559 and ERR2230064.contigs.RAST.CDS.564 | -
3-oxoacyl-[acyl-carrier-protein] reductase (n-C10:0) | 3-Oxodecanoyl-[acyl-carrier protein] + proton + Nicotinamide adenine dinucleotide phosphate - reduced <=> (R)-3-Hydroxydecanoyl-[acyl-carrier protein] + Nicotinamide adenine dinucleotide phosphate | cytosol | 1.1.1.100 | ERR2230064.contigs.RAST.CDS.1557 or ERR2230064.contigs.RAST.CDS.2703 or ERR2230064.contigs.RAST.CDS.560 or ERR2230064.contigs.RAST.CDS.1037 or ERR2230064.contigs.RAST.CDS.1004 or ERR2230064.contigs.RAST.CDS.2186 or ERR2230064.contigs.RAST.CDS.2092 | -
10-methyl-undecanoyl-ACPmalonyl-[acyl-carrier-protein] C-acyltransferase (decarboxylating) | 10-methyl-undecanoyl-ACP + proton + Malonyl-[acyl-carrier protein] => 12-methyl-3-oxo-tridecanoyl-ACP + acyl carrier protein + Carbon dioxide | cytosol | 2.3.1.41 | ERR2230064.contigs.RAST.CDS.564 and ERR2230064.contigs.RAST.CDS.559 | -
12-methyl-3-oxo-tridecanoyl-ACPNADP+ oxidoreductase | 12-methyl-3-oxo-tridecanoyl-ACP + proton + Nicotinamide adenine dinucleotide phosphate - reduced <=> 12-methyl-3-hydroxy-tridecanoyl-ACP + Nicotinamide adenine dinucleotide phosphate | cytosol | 1.1.1.100 | ERR2230064.contigs.RAST.CDS.2186 or ERR2230064.contigs.RAST.CDS.2092 or ERR2230064.contigs.RAST.CDS.2703 or ERR2230064.contigs.RAST.CDS.1557 or ERR2230064.contigs.RAST.CDS.1037 or ERR2230064.contigs.RAST.CDS.560 or ERR2230064.contigs.RAST.CDS.1004 | -
11-methyl-dodecanoyl-ACPmalonyl-[acyl-carrier-protein] C-acyltransferase (decarboxylating) | 11-methyl-dodecanoyl-ACP + proton + Malonyl-[acyl-carrier protein] => 13-methyl-3-oxo-tetra-decanoyl-ACP + acyl carrier protein + Carbon dioxide | cytosol | 2.3.1.41 | ERR2230064.contigs.RAST.CDS.564 and ERR2230064.contigs.RAST.CDS.559 | -
13-methyl-3-oxo-tetra-decanoyl-ACPNADP+ oxidoreductase | 13-methyl-3-oxo-tetra-decanoyl-ACP + proton + Nicotinamide adenine dinucleotide phosphate - reduced <=> 13-methyl-3-hydroxy-tetra-decanoyl-ACP + Nicotinamide adenine dinucleotide phosphate | cytosol | 1.1.1.100 | ERR2230064.contigs.RAST.CDS.1037 or ERR2230064.contigs.RAST.CDS.1004 or ERR2230064.contigs.RAST.CDS.560 or ERR2230064.contigs.RAST.CDS.2703 or ERR2230064.contigs.RAST.CDS.1557 or ERR2230064.contigs.RAST.CDS.2092 or ERR2230064.contigs.RAST.CDS.2186 | -
13-methyl-3-hydroxy-tetra-decanoyl-ACP hydro-lyase | 13-methyl-3-hydroxy-tetra-decanoyl-ACP => 13-methyl-trans-tetra-dec-2-enoyl-ACP + Water | cytosol | 4.2.1.59 | - | -
13-methyl-trans-tetra-dec-2-enoyl-ACPNAD+ oxidoreductase (A-specific) | 13-methyl-trans-tetra-dec-2-enoyl-ACP + proton + Nicotinamide adenine dinucleotide - reduced => 13-methyl-tetra-decanoyl-ACP + Nicotinamide adenine dinucleotide | cytosol | 1.3.1.9 | - | -
13-methyl-tetra-decanoyl-ACPmalonyl-[acyl-carrier-protein] C-acyltransferase (decarboxylating) | 13-methyl-tetra-decanoyl-ACP + proton + Malonyl-[acyl-carrier protein] => 15-methyl-3-oxo-hexa-decanoyl-ACP + acyl carrier protein + Carbon dioxide | cytosol | 2.3.1.41 | ERR2230064.contigs.RAST.CDS.564 and ERR2230064.contigs.RAST.CDS.559 | -
15-methyl-3-oxo-hexa-decanoyl-ACPNADP+ oxidoreductase | 15-methyl-3-oxo-hexa-decanoyl-ACP + proton + Nicotinamide adenine dinucleotide phosphate - reduced <=> 15-methyl-3-hydroxy-hexa-decanoyl-ACP + Nicotinamide adenine dinucleotide phosphate | cytosol | 1.1.1.100 | ERR2230064.contigs.RAST.CDS.2186 or ERR2230064.contigs.RAST.CDS.2092 or ERR2230064.contigs.RAST.CDS.2703 or ERR2230064.contigs.RAST.CDS.1557 or ERR2230064.contigs.RAST.CDS.1004 or ERR2230064.contigs.RAST.CDS.1037 or ERR2230064.contigs.RAST.CDS.560 | -
15-methyl-3-hydroxy-hexa-decanoyl-ACP hydro-lyase | 15-methyl-3-hydroxy-hexa-decanoyl-ACP => 15-methyl-trans-hexa-dec-2-enoyl-ACP + Water | cytosol | 4.2.1.59 | - | -
15-methyl-trans-hexa-dec-2-enoyl-ACPNAD+ oxidoreductase (A-specific) | 15-methyl-trans-hexa-dec-2-enoyl-ACP + proton + Nicotinamide adenine dinucleotide - reduced => 15-methyl-hexa-decanoyl-ACP + Nicotinamide adenine dinucleotide | cytosol | 1.3.1.9 | - | -
3-oxoacyl-[acyl-carrier-protein] synthase (n-C12:0) | Decanoyl-ACP (n-C10:0ACP) + proton + Malonyl-[acyl-carrier protein] => 3-Oxododecanoyl-[acyl-carrier protein] + acyl carrier protein + Carbon dioxide | cytosol | 2.3.1.41 | ERR2230064.contigs.RAST.CDS.564 and ERR2230064.contigs.RAST.CDS.559 | -
3-oxoacyl-[acyl-carrier-protein] reductase (n-C12:0) | 3-Oxododecanoyl-[acyl-carrier protein] + proton + Nicotinamide adenine dinucleotide phosphate - reduced <=> (R)-3-Hydroxydodecanoyl-[acyl-carrier protein] + Nicotinamide adenine dinucleotide phosphate | cytosol | 1.1.1.100 | ERR2230064.contigs.RAST.CDS.2186 or ERR2230064.contigs.RAST.CDS.2092 or ERR2230064.contigs.RAST.CDS.1557 or ERR2230064.contigs.RAST.CDS.2703 or ERR2230064.contigs.RAST.CDS.1037 or ERR2230064.contigs.RAST.CDS.1004 or ERR2230064.contigs.RAST.CDS.560 | -
12-methyl-tridecanoyl-ACPmalonyl-[acyl-carrier-protein] C-acyltransferase (decarboxylating) | 12-methyl-tridecanoyl-ACP + proton + Malonyl-[acyl-carrier protein] => 14-methyl-3-oxo-pentadecanoyl-ACP + acyl carrier protein + Carbon dioxide | cytosol | 2.3.1.41 | ERR2230064.contigs.RAST.CDS.559 and ERR2230064.contigs.RAST.CDS.564 | -
14-methyl-3-oxo-pentadecanoyl-ACPNADP+ oxidoreductase | 14-methyl-3-oxo-pentadecanoyl-ACP + proton + Nicotinamide adenine dinucleotide phosphate - reduced <=> 14-methyl-3-hydroxy-pentadecanoyl-ACP + Nicotinamide adenine dinucleotide phosphate | cytosol | 1.1.1.100 | ERR2230064.contigs.RAST.CDS.1037 or ERR2230064.contigs.RAST.CDS.1004 or ERR2230064.contigs.RAST.CDS.560 or ERR2230064.contigs.RAST.CDS.1557 or ERR2230064.contigs.RAST.CDS.2703 or ERR2230064.contigs.RAST.CDS.2092 or ERR2230064.contigs.RAST.CDS.2186 | -
3-oxoacyl-[acyl-carrier-protein] synthase (n-C16:0) | proton + Malonyl-[acyl-carrier protein] + Myristoyl-ACP (n-C14:0ACP) => 3-Oxohexadecanoyl-[acyl-carrier protein] + acyl carrier protein + Carbon dioxide | cytosol | 2.3.1.41 | ERR2230064.contigs.RAST.CDS.559 and ERR2230064.contigs.RAST.CDS.564 | -
3-oxoacyl-[acyl-carrier-protein] reductase (n-C16:0) | 3-Oxohexadecanoyl-[acyl-carrier protein] + proton + Nicotinamide adenine dinucleotide phosphate - reduced <=> R-3-hydroxypalmitoyl-[acyl-carrier protein] + Nicotinamide adenine dinucleotide phosphate | cytosol | 1.1.1.100 | ERR2230064.contigs.RAST.CDS.1557 or ERR2230064.contigs.RAST.CDS.2703 or ERR2230064.contigs.RAST.CDS.1004 or ERR2230064.contigs.RAST.CDS.1037 or ERR2230064.contigs.RAST.CDS.560 or ERR2230064.contigs.RAST.CDS.2186 or ERR2230064.contigs.RAST.CDS.2092 | -
3-oxoacyl-[acyl-carrier-protein] synthase (n-C18:0) | proton + Malonyl-[acyl-carrier protein] + Palmitoyl-ACP (n-C16:0ACP) => 3-Oxooctadecanoyl-[acyl-carrier protein] + acyl carrier protein + Carbon dioxide | cytosol | 2.3.1.41 | ERR2230064.contigs.RAST.CDS.559 and ERR2230064.contigs.RAST.CDS.564 | -
3-oxoacyl-[acyl-carrier-protein] reductase (n-C18:0) | 3-Oxooctadecanoyl-[acyl-carrier protein] + proton + Nicotinamide adenine dinucleotide phosphate - reduced <=> (R)-3-Hydroxyoctadecanoyl-[acyl-carrier protein] + Nicotinamide adenine dinucleotide phosphate | cytosol | 1.1.1.100 | ERR2230064.contigs.RAST.CDS.2092 or ERR2230064.contigs.RAST.CDS.2186 or ERR2230064.contigs.RAST.CDS.1037 or ERR2230064.contigs.RAST.CDS.1004 or ERR2230064.contigs.RAST.CDS.560 or ERR2230064.contigs.RAST.CDS.1557 or ERR2230064.contigs.RAST.CDS.2703 | -
2-methylpropionyl-ACPmalonyl-[acyl-carrier-protein] C-acyltransferase (decarboxylating) | 2-methylpropionyl-ACP,isobutyryl-ACP + proton + Malonyl-[acyl-carrier protein] => 4-methyl-3-oxo-pentanoyl-ACP + acyl carrier protein + Carbon dioxide | cytosol | 2.3.1.41 | ERR2230064.contigs.RAST.CDS.564 and ERR2230064.contigs.RAST.CDS.559 | -
4-methyl-3-oxo-pentanoyl-ACPNADP+ oxidoreductase | 4-methyl-3-oxo-pentanoyl-ACP + proton + Nicotinamide adenine dinucleotide phosphate - reduced <=> 4-methyl-3-hydroxy-pentanoyl-ACP + Nicotinamide adenine dinucleotide phosphate | cytosol | 1.1.1.100 | ERR2230064.contigs.RAST.CDS.2092 or ERR2230064.contigs.RAST.CDS.2186 or ERR2230064.contigs.RAST.CDS.1037 or ERR2230064.contigs.RAST.CDS.560 or ERR2230064.contigs.RAST.CDS.1004 or ERR2230064.contigs.RAST.CDS.2703 or ERR2230064.contigs.RAST.CDS.1557 | -
3-methylbutanoyl-ACPmalonyl-[acyl-carrier-protein] C-acyltransferase (decarboxylating) | 3-methylbutanoyl-ACP,isovaleryl-ACP + proton + Malonyl-[acyl-carrier protein] => 5-methyl-3-oxo-hexanoyl-ACP + acyl carrier protein + Carbon dioxide | cytosol | 2.3.1.41 | ERR2230064.contigs.RAST.CDS.559 and ERR2230064.contigs.RAST.CDS.564 | -
5-methyl-3-oxo-hexanoyl-ACPNADP+ oxidoreductase | 5-methyl-3-oxo-hexanoyl-ACP + proton + Nicotinamide adenine dinucleotide phosphate - reduced <=> 5-methyl-3-hydroxy-hexanoyl-ACP + Nicotinamide adenine dinucleotide phosphate | cytosol | 1.1.1.100 | ERR2230064.contigs.RAST.CDS.2092 or ERR2230064.contigs.RAST.CDS.2186 or ERR2230064.contigs.RAST.CDS.1037 or ERR2230064.contigs.RAST.CDS.560 or ERR2230064.contigs.RAST.CDS.1004 or ERR2230064.contigs.RAST.CDS.1557 or ERR2230064.contigs.RAST.CDS.2703 | -
5-methyl-3-hydroxy-hexanoyl-ACP hydro-lyase | 5-methyl-3-hydroxy-hexanoyl-ACP => 5-methyl-trans-hex-2-enoyl-ACP + Water | cytosol | 4.2.1.59 | - | -
5mthex2eACP[c][e]:nad[c]P+ oxidoreductase (A-specific) | 5-methyl-trans-hex-2-enoyl-ACP + proton + Nicotinamide adenine dinucleotide phosphate - reduced => 5-methyl-hexanoyl-ACP + Nicotinamide adenine dinucleotide phosphate | cytosol | 1.3.1.10 | - | -
5-methyl-hexanoyl-ACPmalonyl-[acyl-carrier-protein] C-acyltransferase (decarboxylating) | 5-methyl-hexanoyl-ACP + proton + Malonyl-[acyl-carrier protein] => 7-methyl-3-oxo-octanoyl-ACP + acyl carrier protein + Carbon dioxide | cytosol | 2.3.1.41 | ERR2230064.contigs.RAST.CDS.564 and ERR2230064.contigs.RAST.CDS.559 | -
7-methyl-3-oxo-octanoyl-ACPNADP+ oxidoreductase | 7-methyl-3-oxo-octanoyl-ACP + proton + Nicotinamide adenine dinucleotide phosphate - reduced <=> 7-methyl-3-hydroxy-octanoyl-ACP + Nicotinamide adenine dinucleotide phosphate | cytosol | 1.1.1.100 | ERR2230064.contigs.RAST.CDS.1557 or ERR2230064.contigs.RAST.CDS.2703 or ERR2230064.contigs.RAST.CDS.1037 or ERR2230064.contigs.RAST.CDS.1004 or ERR2230064.contigs.RAST.CDS.560 or ERR2230064.contigs.RAST.CDS.2186 or ERR2230064.contigs.RAST.CDS.2092 | -
7-methyl-3-hydroxy-octanoyl-ACP hydro-lyase | 7-methyl-3-hydroxy-octanoyl-ACP => 7-methyl-trans-oct-2-enoyl-ACP + Water | cytosol | 4.2.1.59 | - | -
7mtoct2eACP[c][e]:nad[c]P+ oxidoreductase (A-specific) | 7-methyl-trans-oct-2-enoyl-ACP + proton + Nicotinamide adenine dinucleotide phosphate - reduced => 7-methyl-octanoyl-ACP + Nicotinamide adenine dinucleotide phosphate | cytosol | 1.3.1.10 | - | -
7-methyl-octanoyl-ACPmalonyl-[acyl-carrier-protein] C-acyltransferase (decarboxylating) | 7-methyl-octanoyl-ACP + proton + Malonyl-[acyl-carrier protein] => 9-methyl-3-oxo-decanoyl-ACP + acyl carrier protein + Carbon dioxide | cytosol | 2.3.1.41 | ERR2230064.contigs.RAST.CDS.564 and ERR2230064.contigs.RAST.CDS.559 | -
9-methyl-3-oxo-decanoyl-ACPNADP+ oxidoreductase | 9-methyl-3-oxo-decanoyl-ACP + proton + Nicotinamide adenine dinucleotide phosphate - reduced <=> 9-methyl-3-hydroxy-decanoyl-ACP + Nicotinamide adenine dinucleotide phosphate | cytosol | 1.1.1.100 | ERR2230064.contigs.RAST.CDS.560 or ERR2230064.contigs.RAST.CDS.1037 or ERR2230064.contigs.RAST.CDS.1004 or ERR2230064.contigs.RAST.CDS.2703 or ERR2230064.contigs.RAST.CDS.1557 or ERR2230064.contigs.RAST.CDS.2092 or ERR2230064.contigs.RAST.CDS.2186 | -
9-methyl-3-hydroxy-decanoyl-ACP hydro-lyase | 9-methyl-3-hydroxy-decanoyl-ACP => 9-methyl-trans-dec-2-enoyl-ACP + Water | cytosol | 4.2.1.59 | - | -
9-methyl-trans-dec-2-enoyl-ACPNAD+ oxidoreductase (A-specific) | 9-methyl-trans-dec-2-enoyl-ACP + proton + Nicotinamide adenine dinucleotide - reduced => 9-methyl-decanoyl-ACP + Nicotinamide adenine dinucleotide | cytosol | 1.3.1.9 | - | -
9-methyl-decanoyl-ACPmalonyl-[acyl-carrier-protein] C-acyltransferase (decarboxylating) | 9-methyl-decanoyl-ACP + proton + Malonyl-[acyl-carrier protein] => 11-methyl-3-oxo-dodecanoyl-ACP + acyl carrier protein + Carbon dioxide | cytosol | 2.3.1.41 | ERR2230064.contigs.RAST.CDS.564 and ERR2230064.contigs.RAST.CDS.559 | -
11-methyl-3-oxo-dodecanoyl-ACPNADP+ oxidoreductase | 11-methyl-3-oxo-dodecanoyl-ACP + proton + Nicotinamide adenine dinucleotide phosphate - reduced <=> 11-methyl-3-hydroxy-dodecanoyl-ACP + Nicotinamide adenine dinucleotide phosphate | cytosol | 1.1.1.100 | ERR2230064.contigs.RAST.CDS.2092 or ERR2230064.contigs.RAST.CDS.2186 or ERR2230064.contigs.RAST.CDS.1004 or ERR2230064.contigs.RAST.CDS.1037 or ERR2230064.contigs.RAST.CDS.560 or ERR2230064.contigs.RAST.CDS.2703 or ERR2230064.contigs.RAST.CDS.1557 | -
11-methyl-3-hydroxy-dodecanoyl-ACP hydro-lyase | 11-methyl-3-hydroxy-dodecanoyl-ACP => 11-methyl-trans-dodec-2-enoyl-ACP + Water | cytosol | 4.2.1.59 | - | -
11-methyl-trans-dodec-2-enoyl-ACPNAD+ oxidoreductase (A-specific) | 11-methyl-trans-dodec-2-enoyl-ACP + proton + Nicotinamide adenine dinucleotide - reduced => 11-methyl-dodecanoyl-ACP + Nicotinamide adenine dinucleotide | cytosol | 1.3.1.9 | - | -
4-methyl-3-oxo-hexanoyl-ACPmalonyl-[acyl-carrier-protein] C-acyltransferase (decarboxylating) | 2-methylbutanoyl-ACP,2-methylbutyryl-ACP + proton + Malonyl-[acyl-carrier protein] => 4-methyl-3-oxo-hexanoyl-ACP + acyl carrier protein + Carbon dioxide | cytosol | 2.3.1.41 | ERR2230064.contigs.RAST.CDS.564 and ERR2230064.contigs.RAST.CDS.559 | -
4-methyl-3-oxo-hexanoyl-ACPNADP+ oxidoreductase | 4-methyl-3-oxo-hexanoyl-ACP + proton + Nicotinamide adenine dinucleotide phosphate - reduced <=> 4-methyl-3-hydroxy-hexanoyl-ACP + Nicotinamide adenine dinucleotide phosphate | cytosol | 1.1.1.100 | ERR2230064.contigs.RAST.CDS.2092 or ERR2230064.contigs.RAST.CDS.2186 or ERR2230064.contigs.RAST.CDS.1037 or ERR2230064.contigs.RAST.CDS.560 or ERR2230064.contigs.RAST.CDS.1004 or ERR2230064.contigs.RAST.CDS.1557 or ERR2230064.contigs.RAST.CDS.2703 | -
4-methyl-3-hydroxy-hexanoyl-ACP hydro-lyase | 4-methyl-3-hydroxy-hexanoyl-ACP => 4-methyl-trans-hex-2-enoyl-ACP + Water | cytosol | 4.2.1.59 | - | -
4mthex2eACP[c][e]:nad[c]P+ oxidoreductase (A-specific) | 4-methyl-trans-hex-2-enoyl-ACP + proton + Nicotinamide adenine dinucleotide phosphate - reduced => 4-methyl-hexanoyl-ACP + Nicotinamide adenine dinucleotide phosphate | cytosol | 1.3.1.10 | - | -
4-methyl-hexanoyl-ACPmalonyl-[acyl-carrier-protein] C-acyltransferase (decarboxylating) | 4-methyl-hexanoyl-ACP + proton + Malonyl-[acyl-carrier protein] => 6-methyl-3-oxo-octanoyl-ACP + acyl carrier protein + Carbon dioxide | cytosol | 2.3.1.41 | ERR2230064.contigs.RAST.CDS.564 and ERR2230064.contigs.RAST.CDS.559 | -
6-methyl-3-oxo-octanoyl-ACPNADP+ oxidoreductase | 6-methyl-3-oxo-octanoyl-ACP + proton + Nicotinamide adenine dinucleotide phosphate - reduced <=> 6-methyl-3-hydroxy-octanoyl-ACP + Nicotinamide adenine dinucleotide phosphate | cytosol | 1.1.1.100 | ERR2230064.contigs.RAST.CDS.1037 or ERR2230064.contigs.RAST.CDS.1004 or ERR2230064.contigs.RAST.CDS.560 or ERR2230064.contigs.RAST.CDS.1557 or ERR2230064.contigs.RAST.CDS.2703 or ERR2230064.contigs.RAST.CDS.2092 or ERR2230064.contigs.RAST.CDS.2186 | -
6-methyl-3-hydroxy-octanoyl-ACP hydro-lyase | 6-methyl-3-hydroxy-octanoyl-ACP => 6-methyl-trans-oct-2-enoyl-ACP + Water | cytosol | 4.2.1.59 | - | -
6-methyl-trans-oct-2-enoyl-ACPNAD+ oxidoreductase (A-specific) | 6-methyl-trans-oct-2-enoyl-ACP + proton + Nicotinamide adenine dinucleotide - reduced => 6-methyl-octanoyl-ACP + Nicotinamide adenine dinucleotide | cytosol | 1.3.1.9 | - | -
6-methyl-octanoyl-ACPmalonyl-[acyl-carrier-protein] C-acyltransferase (decarboxylating) | 6-methyl-octanoyl-ACP + proton + Malonyl-[acyl-carrier protein] => 8-methyl-3-oxo-decanoyl-ACP + acyl carrier protein + Carbon dioxide | cytosol | 2.3.1.41 | ERR2230064.contigs.RAST.CDS.559 and ERR2230064.contigs.RAST.CDS.564 | -
8-methyl-3-oxo-decanoyl-ACPNADP+ oxidoreductase | 8-methyl-3-oxo-decanoyl-ACP + proton + Nicotinamide adenine dinucleotide phosphate - reduced <=> 8-methyl-3-hydroxy-decanoyl-ACP + Nicotinamide adenine dinucleotide phosphate | cytosol | 1.1.1.100 | ERR2230064.contigs.RAST.CDS.1557 or ERR2230064.contigs.RAST.CDS.2703 or ERR2230064.contigs.RAST.CDS.1037 or ERR2230064.contigs.RAST.CDS.1004 or ERR2230064.contigs.RAST.CDS.560 or ERR2230064.contigs.RAST.CDS.2186 or ERR2230064.contigs.RAST.CDS.2092 | -
8-methyl-3-hydroxy-decanoyl-ACP hydro-lyase | 8-methyl-3-hydroxy-decanoyl-ACP => 8-methyl-trans-dec-2-enoyl-ACP + Water | cytosol | 4.2.1.59 | - | -
8-methyl-trans-dec-2-enoyl-ACPNAD+ oxidoreductase (A-specific) | 8-methyl-trans-dec-2-enoyl-ACP + proton + Nicotinamide adenine dinucleotide - reduced => 8-methyl-decanoyl-ACP + Nicotinamide adenine dinucleotide | cytosol | 1.3.1.9 | - | -
8-methyl-decanoyl-ACPmalonyl-[acyl-carrier-protein] C-acyltransferase (decarboxylating) | 8-methyl-decanoyl-ACP + proton + Malonyl-[acyl-carrier protein] => 10-methyl-3-oxo-dodecanoyl-ACP + acyl carrier protein + Carbon dioxide | cytosol | 2.3.1.41 | ERR2230064.contigs.RAST.CDS.559 and ERR2230064.contigs.RAST.CDS.564 | -
10-methyl-3-oxo-dodecanoyl-ACPNADP+ oxidoreductase | 10-methyl-3-oxo-dodecanoyl-ACP + proton + Nicotinamide adenine dinucleotide phosphate - reduced <=> 10-methyl-3-hydroxy-dodecanoyl-ACP + Nicotinamide adenine dinucleotide phosphate | cytosol | 1.1.1.100 | ERR2230064.contigs.RAST.CDS.2092 or ERR2230064.contigs.RAST.CDS.2186 or ERR2230064.contigs.RAST.CDS.1037 or ERR2230064.contigs.RAST.CDS.1004 or ERR2230064.contigs.RAST.CDS.560 or ERR2230064.contigs.RAST.CDS.2703 or ERR2230064.contigs.RAST.CDS.1557 | -
4-methyl-pentanoyl-ACPmalonyl-[acyl-carrier-protein] C-acyltransferase (decarboxylating) | 4-methyl-pentanoyl-ACP + proton + Malonyl-[acyl-carrier protein] => 6-methyl-3-oxo-heptanoyl-ACP + acyl carrier protein + Carbon dioxide | cytosol | 2.3.1.41 | ERR2230064.contigs.RAST.CDS.559 and ERR2230064.contigs.RAST.CDS.564 | -
6-methyl-3-oxo-heptanoyl-ACPNADP+ oxidoreductase | 6-methyl-3-oxo-heptanoyl-ACP + proton + Nicotinamide adenine dinucleotide phosphate - reduced <=> 6-methyl-3-hydroxy-heptanoyl-ACP + Nicotinamide adenine dinucleotide phosphate | cytosol | 1.1.1.100 | ERR2230064.contigs.RAST.CDS.2092 or ERR2230064.contigs.RAST.CDS.2186 or ERR2230064.contigs.RAST.CDS.1004 or ERR2230064.contigs.RAST.CDS.1037 or ERR2230064.contigs.RAST.CDS.560 or ERR2230064.contigs.RAST.CDS.1557 or ERR2230064.contigs.RAST.CDS.2703 | -
3-oxoacyl-[acyl-carrier-protein] synthase (n-C6:0) | Butyryl-ACP (n-C4:0ACP) + proton + Malonyl-[acyl-carrier protein] => 3-Oxohexanoyl-[acyl-carrier protein] + acyl carrier protein + Carbon dioxide | cytosol | 2.3.1.41 | ERR2230064.contigs.RAST.CDS.564 and ERR2230064.contigs.RAST.CDS.559 | -
3-oxoacyl-[acyl-carrier-protein] reductase (n-C6:0) | 3-Oxohexanoyl-[acyl-carrier protein] + proton + Nicotinamide adenine dinucleotide phosphate - reduced <=> (R)-3-Hydroxyhexanoyl-[acyl-carrier protein] + Nicotinamide adenine dinucleotide phosphate | cytosol | 1.1.1.100 | ERR2230064.contigs.RAST.CDS.2186 or ERR2230064.contigs.RAST.CDS.2092 or ERR2230064.contigs.RAST.CDS.1557 or ERR2230064.contigs.RAST.CDS.2703 or ERR2230064.contigs.RAST.CDS.1004 or ERR2230064.contigs.RAST.CDS.1037 or ERR2230064.contigs.RAST.CDS.560 | -
6-methyl-heptanoyl-ACPmalonyl-[acyl-carrier-protein] C-acyltransferase (decarboxylating) | 6-methyl-heptanoyl-ACP + proton + Malonyl-[acyl-carrier protein] => 8-methyl-3-oxo-nonanoyl-ACP + acyl carrier protein + Carbon dioxide | cytosol | 2.3.1.41 | ERR2230064.contigs.RAST.CDS.564 and ERR2230064.contigs.RAST.CDS.559 | -
8-methyl-3-oxo-nonanoyl-ACPNADP+ oxidoreductase | 8-methyl-3-oxo-nonanoyl-ACP + proton + Nicotinamide adenine dinucleotide phosphate - reduced <=> 8-methyl-3-hydroxy-nonanoyl-ACP + Nicotinamide adenine dinucleotide phosphate | cytosol | 1.1.1.100 | ERR2230064.contigs.RAST.CDS.2092 or ERR2230064.contigs.RAST.CDS.2186 or ERR2230064.contigs.RAST.CDS.1004 or ERR2230064.contigs.RAST.CDS.1037 or ERR2230064.contigs.RAST.CDS.560 or ERR2230064.contigs.RAST.CDS.2703 or ERR2230064.contigs.RAST.CDS.1557 | -
3-oxoacyl-[acyl-carrier-protein] synthase (n-C8:0) | proton + Hexanoyl-ACP (n-C6:0ACP) + Malonyl-[acyl-carrier protein] => 3-Oxooctanoyl-[acyl-carrier protein] + acyl carrier protein + Carbon dioxide | cytosol | 2.3.1.41 | ERR2230064.contigs.RAST.CDS.559 and ERR2230064.contigs.RAST.CDS.564 | -
3-oxoacyl-[acyl-carrier-protein] reductase (n-C8:0) | 3-Oxooctanoyl-[acyl-carrier protein] + proton + Nicotinamide adenine dinucleotide phosphate - reduced <=> (R)-3-Hydroxyoctanoyl-[acyl-carrier protein] + Nicotinamide adenine dinucleotide phosphate | cytosol | 1.1.1.100 | ERR2230064.contigs.RAST.CDS.2186 or ERR2230064.contigs.RAST.CDS.2092 or ERR2230064.contigs.RAST.CDS.2703 or ERR2230064.contigs.RAST.CDS.1557 or ERR2230064.contigs.RAST.CDS.1037 or ERR2230064.contigs.RAST.CDS.560 or ERR2230064.contigs.RAST.CDS.1004 | -
8-methyl-nonanoyl-ACPmalonyl-[acyl-carrier-protein] C-acyltransferase (decarboxylating) | 8-methyl-nonanoyl-ACP + proton + Malonyl-[acyl-carrier protein] => 10-methyl-3-oxo-undecanoyl-ACP + acyl carrier protein + Carbon dioxide | cytosol | 2.3.1.41 | ERR2230064.contigs.RAST.CDS.559 and ERR2230064.contigs.RAST.CDS.564 | -
10-methyl-3-oxo-undecanoyl-ACPNADP+ oxidoreductase | 10-methyl-3-oxo-undecanoyl-ACP + proton + Nicotinamide adenine dinucleotide phosphate - reduced <=> 10-methyl-3-hydroxy-undecanoyl-ACP + Nicotinamide adenine dinucleotide phosphate | cytosol | 1.1.1.100 | ERR2230064.contigs.RAST.CDS.2703 or ERR2230064.contigs.RAST.CDS.1557 or ERR2230064.contigs.RAST.CDS.1004 or ERR2230064.contigs.RAST.CDS.1037 or ERR2230064.contigs.RAST.CDS.560 or ERR2230064.contigs.RAST.CDS.2186 or ERR2230064.contigs.RAST.CDS.2092 | -
beta-ketoacyl-ACP synthase | Acetyl-ACP + proton + Malonyl-[acyl-carrier protein] => acyl carrier protein + Acetoacetyl-ACP + Carbon dioxide | cytosol | 2.3.1.41 | ERR2230064.contigs.RAST.CDS.559 and ERR2230064.contigs.RAST.CDS.564 | -
3-oxoacyl-[acyl-carrier-protein] reductase (n-C4:0) | Acetoacetyl-ACP + proton + Nicotinamide adenine dinucleotide phosphate - reduced <=> (3R)-3-Hydroxyacyl-[acyl-carrier protein] + Nicotinamide adenine dinucleotide phosphate | cytosol | 1.1.1.100 | ERR2230064.contigs.RAST.CDS.1037 or ERR2230064.contigs.RAST.CDS.1004 or ERR2230064.contigs.RAST.CDS.560 or ERR2230064.contigs.RAST.CDS.2703 or ERR2230064.contigs.RAST.CDS.1557 or ERR2230064.contigs.RAST.CDS.2092 or ERR2230064.contigs.RAST.CDS.2186 | -

Subsystem: Fatty acid synthesis